EMBL GEMs Aster yellows witches broom phytoplasma AYWB: genome-scale metabolic model of Aster yellows witches broom phytoplasma AYWB
Built automatically with CarveMe from the RefSeq genome (Machado et al. 2018, PMID 30192979).

The model has 443 reactions, 402 metabolites and 68 genes. Metabolites by compartment: cytosol 285, extracellular space 61, periplasm 56.
The model file names no subsystems; reactions are grouped by the subsystem or pathway that their identifiers have in BiGG, VMH, KEGG or MetaCyc, so a group may be only a fragment of its pathway.

Subsystems (reactions, genes):
- Glycerophospholipid metabolism: 61, 8
- Exchange and demand reactions: 59, 0
- Nucleotide Salvage Pathway: 38, 13
- Transport: 37, 17
- Cofactor and Prosthetic Group Biosynthesis: 33, 6
- Transport, Inner Membrane: 31, 5
- Transport, Outer Membrane Porin: 16, 0
- Alternate Carbon Metabolism: 14, 5
- Cell Envelope Biosynthesis: 13, 0
- Transport, extracellular: 12, 0
- Membrane Lipid Metabolism: 11, 0
- Glycolysis / Gluconeogenesis: 11, 10
- Inorganic Ion Transport and Metabolism: 7, 2
- Reactions with no subsystem: 7, 1
- Murein Recycling: 5, 0
- Threonine and Lysine Metabolism: 5, 1
- Folate Metabolism: 5, 2
- Fatty acid synthesis: 5, 0
- Tyrosine, Tryptophan, and Phenylalanine Metabolism: 4, 0
- Pyrimidine metabolism: 4, 1
- Sterol Biosynthesis: 4, 0
- Pyruvate metabolism: 3, 1
- Nucleotide Metabolism: 3, 3
- Oxidative Phosphorylation: 3, 2
- Purine and Pyrimidine Biosynthesis: 3, 2
- Pentose phosphate pathway: 3, 2
- NAD Metabolism: 3, 1
- Nucleotides: 2, 1
- Alanine and Aspartate Metabolism: 2, 0
- Aromatic Compound degradation: 2, 0
- Glycerolipid Synthesis: 2, 1
- Methionine Metabolism: 2, 0
- Fatty Acid Metabolism: 2, 0
- Terpenoid backbone biosynthesis: 2, 0
- Glycine and Serine Metabolism: 2, 1
- Glutamate metabolism: 2, 0
- Anaplerotic Reactions: 2, 1
- Biomass and maintenance functions: 2, 3
- Cysteine Metabolism: 2, 1
- Glycine, serine, alanine, and threonine metabolism: 2, 1
- 3PG transport: 1, 0
- Propanoate metabolism: 1, 0
- Sulfur metabolism: 1, 0
- Secondary transporters: 1, 0
- Transport, Outer Membrane: 1, 0
- Fructose and mannose metabolism: 1, 1
- Butanoate metabolism: 1, 0
- Energy Metabolism: 1, 0
- Purine metabolism: 1, 0
- Nitrogen metabolism: 1, 0
- Central Metabolism: 1, 0
- Arginine and proline metabolism: 1, 0
- Amino Acid Metabolism: 1, 0
- Histidine metabolism: 1, 0
- Pyridoxine Metabolism: 1, 0
- Citric Acid Cycle: 1, 0
- Tryptophan metabolism: 1, 1

Biomass reaction Biomass reaction: 0.000215957 10-Formyltetrahydrofolate + 0.497466 L-Alanine + 0.000215957 S-Adenosyl-L-methionine + 0.286451 L-Arginine + 0.233442 L-Asparagine + 0.233442 L-Aspartate + 52.4155 ATP + 0.00504062 Calcium + 0.00504062 Chloride + 0.000557809 Coenzyme A + 9.68419e-05 Co2+ + 0.129292 CTP + 0.000686609 Cu2+ + 0.0886878 L-Cysteine + 0.0253397 DATP + 0.0261638 DCTP + 0.0261638 DGTP + 0.0253397 DTTP + 0.000215957 Flavin adenine dinucleotide oxidized + 0.00650293 Fe2+ + 0.00756142 Fe3+ + 0.254849 L-Glutamine + 0.254849 L-Glutamate + 0.59329 Glycine + 0.208303 GTP + 47.0666 H2O + 0.0917461 L-Histidine + 0.281354 L-Isoleucine + 0.189029 Potassium + 0.436303 L-Leucine + 0.332324 L-Lysine + 0.148832 L-Methionine + 0.00840103 Magnesium + 0.000215957 5,10-Methylenetetrahydrofolate + 0.000669178 Mn2+ + 9.68419e-05 Menaquinol 8 + 0.00177318 Nicotinamide adenine dinucleotide + 0.000432883 Nicotinamide adenine dinucleotide phosphate + 0.179414 L-Phenylalanine + 0.214074 L-Proline + 0.000215957 Pyridoxal 5'-phosphate + 0.000215957 Riboflavin + 0.208977 L-Serine + 0.004201 Sulfate + 0.000215957 5,6,7,8-Tetrahydrofolate + 0.000215957 Thiamine diphosphate + 0.245675 L-Threonine + 0.0550478 L-Tryptophan + 0.133541 L-Tyrosine + 0.0968419 Undecaprenyl-diphospho-N-acetylmuramoyl-(N-acetylglucosamine)-L-ala-D-glu-meso-2,6-diaminopimeloyl-D-ala-D-ala + 0.139553 UTP + 0.409798 L-Valine + 0.000330231 Zinc => 52.2462 ADP + 52.2462 H+ + 52.242 Phosphate + 0.749462 Diphosphate